Brevinema_sp_NWS_MAG_00003_testmultiplegenomes (TheMEMOLab/SalmonMicrobialGenomeAtlas_SMGA): Peptide metabolism
Organism: an organism or community that the file does not name
18 reactions and 2 genes.

- L-alanyl-L-aspartate + H2O <-> L-alanine + L-aspartate in the cytosol. Hydrolysis of L-alanyl-L-aspartate, encoded by Brevinema_sp._NWS_MAG_00003__testmultiplegenomes.RAST.CDS.322 or Brevinema_sp._NWS_MAG_00003__testmultiplegenomes.RAST.CDS.992.
- L-alanyl-L-glutamine + H2O <-> L-alanine + L-glutamine in the cytosol. Hydrolysis of L-alanyl-L-glutamine, encoded by Brevinema_sp._NWS_MAG_00003__testmultiplegenomes.RAST.CDS.322 or Brevinema_sp._NWS_MAG_00003__testmultiplegenomes.RAST.CDS.992.
- L-alanyl-L-glutamate + H2O <-> L-alanine + L-glutamate in the cytosol. Hydrolysis of L-alanyl-L-glutamate, encoded by Brevinema_sp._NWS_MAG_00003__testmultiplegenomes.RAST.CDS.322 or Brevinema_sp._NWS_MAG_00003__testmultiplegenomes.RAST.CDS.992.
- L-alanylglycine + H2O <-> L-alanine + Glycine in the cytosol. Hydrolysis of L-alanylglycine, encoded by Brevinema_sp._NWS_MAG_00003__testmultiplegenomes.RAST.CDS.322 or Brevinema_sp._NWS_MAG_00003__testmultiplegenomes.RAST.CDS.992.
- L-alanyl-L-histidine + H2O <-> L-alanine + L-histidine in the cytosol. Hydrolysis of L-alanyl-L-histidine, encoded by Brevinema_sp._NWS_MAG_00003__testmultiplegenomes.RAST.CDS.322 or Brevinema_sp._NWS_MAG_00003__testmultiplegenomes.RAST.CDS.992.
- L-alanyl-L-leucine + H2O <-> L-alanine + L-leucine in the cytosol. Hydrolysis of L-alanyl-L-leucine, encoded by Brevinema_sp._NWS_MAG_00003__testmultiplegenomes.RAST.CDS.322 or Brevinema_sp._NWS_MAG_00003__testmultiplegenomes.RAST.CDS.992.
- L-alanyl-L-threonine + H2O <-> L-alanine + L-threonine in the cytosol. Hydrolysis of L-alanyl-L-threonine, encoded by Brevinema_sp._NWS_MAG_00003__testmultiplegenomes.RAST.CDS.322 or Brevinema_sp._NWS_MAG_00003__testmultiplegenomes.RAST.CDS.992.
- H2O + L-methionyl-L-alanine <-> L-alanine + L-methionine in the cytosol. Hydrolysis of L-methionyl-L-alanine, encoded by Brevinema_sp._NWS_MAG_00003__testmultiplegenomes.RAST.CDS.322 or Brevinema_sp._NWS_MAG_00003__testmultiplegenomes.RAST.CDS.992.
- Glycyl-L-methionine + H2O <-> Glycine + L-methionine in the cytosol. Hydrolysis of Glycyl-L-methionine, encoded by Brevinema_sp._NWS_MAG_00003__testmultiplegenomes.RAST.CDS.322 or Brevinema_sp._NWS_MAG_00003__testmultiplegenomes.RAST.CDS.992.
- Glycyl-L-asparagine + H2O <-> L-asparagine + Glycine in the cytosol. Hydrolysis of Glycyl-L-asparagine, encoded by Brevinema_sp._NWS_MAG_00003__testmultiplegenomes.RAST.CDS.322 or Brevinema_sp._NWS_MAG_00003__testmultiplegenomes.RAST.CDS.992.
- Glycyl-L-aspartate + H2O <-> L-aspartate + Glycine in the cytosol. Hydrolysis of Glycyl-L-aspartate, encoded by Brevinema_sp._NWS_MAG_00003__testmultiplegenomes.RAST.CDS.322 or Brevinema_sp._NWS_MAG_00003__testmultiplegenomes.RAST.CDS.992.
- Glycyl-L-glutamine + H2O <-> L-glutamine + Glycine in the cytosol. Hydrolysis of Glycyl-L-glutamine, encoded by Brevinema_sp._NWS_MAG_00003__testmultiplegenomes.RAST.CDS.322 or Brevinema_sp._NWS_MAG_00003__testmultiplegenomes.RAST.CDS.992.
- Glycyl-L-glutamate + H2O <-> L-glutamate + Glycine in the cytosol. Hydrolysis of Glycyl-L-glutamate, encoded by Brevinema_sp._NWS_MAG_00003__testmultiplegenomes.RAST.CDS.322 or Brevinema_sp._NWS_MAG_00003__testmultiplegenomes.RAST.CDS.992.
- Glycylleucine + H2O <-> Glycine + L-leucine in the cytosol. Hydrolysis of Glycylleucine (EC 3.4.11.2), encoded by Brevinema_sp._NWS_MAG_00003__testmultiplegenomes.RAST.CDS.322 or Brevinema_sp._NWS_MAG_00003__testmultiplegenomes.RAST.CDS.992.
- Glycylphenylalanine + H2O <-> Glycine + L-phenylalanine in the cytosol. Hydrolysis of Glycylphenylalanine (EC 3.4.11.2, 3.4.13), encoded by Brevinema_sp._NWS_MAG_00003__testmultiplegenomes.RAST.CDS.322 or Brevinema_sp._NWS_MAG_00003__testmultiplegenomes.RAST.CDS.992.
- Glycylproline + H2O <-> Glycine + L-proline in the cytosol. Hydrolysis of Prolylglycine (EC 3.4.13.18), encoded by Brevinema_sp._NWS_MAG_00003__testmultiplegenomes.RAST.CDS.322 or Brevinema_sp._NWS_MAG_00003__testmultiplegenomes.RAST.CDS.992.
- Glycyl-L-tyrosine + H2O <-> Glycine + L-tyrosine in the cytosol. Hydrolysis of Glycyl-L-tyrosine, encoded by Brevinema_sp._NWS_MAG_00003__testmultiplegenomes.RAST.CDS.322 or Brevinema_sp._NWS_MAG_00003__testmultiplegenomes.RAST.CDS.992.
- Gly-Cys + H2O -> L-cysteine + Glycine in the cytosol. Gly-Cys aminopeptidase, encoded by Brevinema_sp._NWS_MAG_00003__testmultiplegenomes.RAST.CDS.322 or Brevinema_sp._NWS_MAG_00003__testmultiplegenomes.RAST.CDS.992.

Genes: Brevinema_sp._NWS_MAG_00003__testmultiplegenomes.RAST.CDS.322, Brevinema_sp._NWS_MAG_00003__testmultiplegenomes.RAST.CDS.992